KBase model GCF_000023145.1: genome-scale metabolic model of Corynebacterium kroppenstedtii DSM 44385

The model has 1024 reactions, 978 metabolites and 572 genes. Metabolites by compartment: cytosol 898, extracellular space 80.
The model file names no subsystems; reactions are grouped by the subsystem or pathway that their identifiers have in BiGG, VMH, KEGG or MetaCyc, so a group may be only a fragment of its pathway.

Subsystems (reactions, genes):
- Reactions with no subsystem: 181, 152
- Exchange and demand reactions: 82, 0
- Glycerophospholipid metabolism: 71, 10
- Transport: 53, 40
- Purine metabolism: 48, 37
- Porphyrin and chlorophyll metabolism: 32, 26
- Pyrimidine metabolism: 26, 23
- Transport, Inner Membrane: 23, 22
- Glycine, serine and threonine metabolism: 22, 23
- Arginine and proline metabolism: 20, 13
- Glycolysis / Gluconeogenesis: 19, 22
- Phenylalanine, tyrosine and tryptophan biosynthesis: 19, 16
- Fatty acid elongation: 18, 10
- Lipopolysaccharide biosynthesis: 18, 0
- Ubiquinone and other terpenoid-quinone biosynthesis: 15, 10
- Valine, leucine and isoleucine degradation: 14, 15
- Cysteine and methionine metabolism: 13, 10
- Folate biosynthesis: 12, 7
- Fatty acid biosynthesis: 12, 8
- Alanine, aspartate and glutamate metabolism: 12, 13
- Pantothenate and CoA biosynthesis: 11, 7
- Histidine metabolism: 11, 12
- Pentose phosphate pathway: 11, 10
- Citrate cycle (TCA cycle): 10, 6
- Nicotinate and nicotinamide metabolism: 10, 6
- Lipopolysaccharide Biosynthesis / Recycling: 10, 0
- Terpenoid backbone biosynthesis: 9, 6
- Riboflavin metabolism: 9, 5
- Valine, leucine and isoleucine biosynthesis: 9, 8
- Amino sugar and nucleotide sugar metabolism: 9, 8
- One carbon pool by folate: 8, 5
- Starch and sucrose metabolism: 8, 5
- Peptidoglycan biosynthesis: 7, 4
- Inorganic Ion Transport and Metabolism: 7, 12
- Lysine biosynthesis: 7, 4
- Pyruvate metabolism: 6, 8
- Oxidative Phosphorylation: 6, 9
- Thiamine metabolism: 6, 4
- Transport, extracellular: 6, 4
- Fatty Acid Degradation: 6, 11
- Streptomycin biosynthesis: 5, 5
- Galactose metabolism: 5, 5
- Alternate Carbon Metabolism: 5, 3
- Phenylalanine metabolism: 4, 7
- Vitamin B6 metabolism: 4, 5
- Glyoxylate and dicarboxylate metabolism: 4, 5
- beta-Alanine metabolism: 4, 6
- Cofactor and Prosthetic Group Biosynthesis: 3, 5
- Carotenoid biosynthesis: 3, 1
- Methane metabolism: 3, 3
- Inositol phosphate metabolism: 3, 2
- Synthesis and degradation of ketone bodies: 3, 3
- Butanoate metabolism: 3, 4
- Citric Acid Cycle: 3, 3
- Propanoate metabolism: 3, 2
- D-Glutamine and D-glutamate metabolism: 3, 3
- Biotin metabolism: 3, 3
- Benzoate degradation: 2, 3
- Cysteine Metabolism: 2, 3
- Ascorbate and aldarate metabolism: 2, 1
- Taurine and hypotaurine metabolism: 2, 2
- Transport, Vacuolar: 2, 1
- Carbon fixation in photosynthetic organisms: 2, 2
- Sulfur metabolism: 2, 1
- Pentose and glucuronate interconversions: 2, 4
- superpathway of chorismate metabolism: 2, 1
- Lysine degradation: 2, 2
- Fructose and mannose metabolism: 2, 2
- Glutathione metabolism: 2, 4
- adenosylcobalamin biosynthesis II (aerobic): 2, 2
- aerobic respiration I (cytochrome c): 2, 3
- Glycerolipid metabolism: 2, 3
- long-chain fatty acid activation: 2, 3
- Valine, leucine, and isoleucine metabolism: 2, 3
- Fatty acid synthesis: 2, 0
- Lipid A-core biosynthesis (E. coli K-12): 2, 0
- S-adenosyl-L-methionine cycle I: 1, 1
- (aminomethyl)phosphonate degradation: 1, 1
- Methionine Metabolism: 1, 1
- Purine and Pyrimidine Biosynthesis: 1, 1
- Cyanoamino acid metabolism: 1, 1
- Vitamin B12 metabolism: 1, 1
- glycerol degradation I: 1, 1
- Butirosin and neomycin biosynthesis: 1, 1
- Teichoic acid biosynthesis: 1, 1
- Peptidoglycan Metabolism: 1, 1
- Aminobenzoate degradation: 1, 1
- Transport, Outer Membrane Porin: 1, 1
- Lipoic acid metabolism: 1, 2
- superoxide radicals degradation: 1, 1
- TCA cycle VII (acetate-producers): 1, 1
- Nitrogen metabolism: 1, 1
- Lipids: 1, 1
- glycerol degradation V: 1, 3
- heterolactic fermentation: 1, 1
- ATP biosynthesis: 1, 5
- Carbohydrates and related molecules: 1, 1
- acetoin degradation: 1, 2
- ophiobolin F biosynthesis: 1, 1
- enterobacterial common antigen biosynthesis: 1, 1
- Quinone Biosynthesis: 1, 1
- pyruvate fermentation to hexanol (engineered): 1, 1
- pyruvate to cytochrome bo oxidase electron transfer: 1, 1
- L-valine degradation I: 1, 1
- Carbon fixation pathways in prokaryotes: 1, 2
- superpathway of cytosolic glycolysis (plants), pyruvate dehydrogenase and TCA cycle: 1, 1
- Channel-type facilitator: 1, 2
- Styrene degradation: 1, 1
- trehalose biosynthesis I: 1, 1
- Nucleotide Metabolism: 1, 1
- superpathway of histidine, purine, and pyrimidine biosynthesis: 1, 1
- Tryptophan metabolism: 1, 1
- Respiration: 1, 1
- sedoheptulose bisphosphate bypass: 1, 1
- pyruvate fermentation to ethanol II: 1, 1
- superpathway of purine nucleotides de novo biosynthesis II: 1, 1
- pentose phosphate pathway (oxidative branch) I: 1, 1
- Fatty acid activation: 1, 3
- Threonine and Lysine Metabolism: 1, 0
- Toluene degradation: 1, 0
- superpathway of (Kdo)2-lipid A biosynthesis: 1, 0
- L-leucine degradation I: 1, 0
- L-lysine biosynthesis I: 1, 0
- D-Alanine metabolism: 1, 0
- Alanine and Aspartate Metabolism: 1, 0

Biomass reaction GramNegativeBiomass auto biomass: 35.5403 H2O + 40.1102 ATP + 0.00309647 NAD + 0.00309647 NADP + 0.00309647 CoA + 0.00309647 FAD + 0.00309647 Pyridoxal phosphate + 0.00309647 S-Adenosyl-L-methionine + 0.219088 L-Glutamate + 0.00309647 Heme + 0.00309647 Mn2+ + 0.50987 Glycine + 0.00309647 Zn2+ + 0.427934 L-Alanine + 0.135407 GTP + 0.285438 L-Lysine + 0.200831 L-Aspartate + 0.00309647 GSH + 0.00309647 Sulfate + 0.246697 L-Arginine + 0.0841036 CTP + 0.219088 L-Glutamine + 0.179456 L-Serine + 0.00309647 TPP + 0.00309647 Cu2+ + 0.127801 L-Methionine + 0.0908319 UTP + 0.00309647 Ca2+ + 0.0472019 L-Tryptophan + 0.154519 L-Phenylalanine + 0.120677 L-Tyrosine + 0.0761465 L-Cysteine + 0.00309647 Tetrahydrofolate + 0.00309647 Cl- + 0.375389 L-Leucine + 0.0136165 dATP + 0.00309647 Putrescine + 0.0792636 L-Histidine + 0.184355 L-Proline + 0.200831 L-Asparagine + 0.00309647 Co2+ + 0.352233 L-Valine + 0.211073 L-Threonine + 0.00309647 Calomide + 0.00309647 10-Formyltetrahydrofolate + 0.00309647 K+ + 0.00309647 Riboflavin + 0.0184223 dGTP + 0.00309647 Mg + 0.00309647 Spermidine + 0.241799 L-Isoleucine + 0.00309647 5-Methyltetrahydrofolate + 0.0184223 dCTP + 0.0136165 TTP + 0.00309647 Siroheme + 0.0250106 Bactoprenyl diphosphate + 0.00309647 Fe2+ + 0.00309647 fe3 + 0.00309647 ACP + 0.00309647 2-Demethylmenaquinone 8 + 0.0250106 core oligosaccharide lipid A + 0.00309647 Menaquinone 8 + 0.010648 phosphatidylethanolamine dioctadecanoyl + 0.010648 Phosphatidylglycerol dioctadecanoyl + 0.00309647 Ubiquinone-8 + 0.0250106 Peptidoglycan polymer (n subunits) + 0.010648 Diisoheptadecanoylphosphatidylethanolamine + 0.010648 Dianteisoheptadecanoylphosphatidylethanolamine + 0.010648 Diisoheptadecanoylphosphatidylglycerol + 0.010648 Dianteisoheptadecanoylphosphatidylglycerol + 0.010648 Stearoylcardiolipin (B. subtilis) + 0.010648 Isoheptadecanoylcardiolipin (B. subtilis) + 0.010648 Anteisoheptadecanoylcardiolipin (B. subtilis) + Protein biosynthesis + DNA replication + RNA transcription => 40 ADP + 39.9969 Phosphate + 0.484596 PPi + 40 H+ + 0.00309647 Dimethylbenzimidazole + 0.00309647 Cobinamide + Biomass + 0.00309647 apo-ACP + 0.0250106 Peptidoglycan polymer (n-1 subunits)